One subsystem of A3R06 (sirno/niche_expansion_data), a genome-scale metabolic model of an organism or community that the file does not name: 14 reactions and 2 genes.
The model file names no subsystems; reactions are grouped by the subsystem or pathway that their identifiers have in BiGG, VMH, KEGG or MetaCyc, so a group may be only a fragment of its pathway.

1. DPHAPC100
   CoA + C10:0-Medium-chain length Polyhydroxyalkanoate. → (R)-Hydroxydecanoyl-CoA + Medium-chain length Polyhydroxyalkanoate growing.  (cytosol)
   Genes: SEED_fig_6666666_289160_peg_3026

2. PHAPC100
   (R)-Hydroxydecanoyl-CoA + Medium-chain length Polyhydroxyalkanoate growing. → CoA + C10:0-Medium-chain length Polyhydroxyalkanoate.  (cytosol)
   Genes: SEED_fig_6666666_289160_peg_907

3. PHAPC120
   (R)-3-Hydroxydodecanoyl-CoA + Medium-chain length Polyhydroxyalkanoate growing. → CoA + C12:0-Medium-chain length Polyhydroxyalkanoate.  (cytosol)
   Genes: SEED_fig_6666666_289160_peg_907

4. DPHAPC120
   CoA + C12:0-Medium-chain length Polyhydroxyalkanoate. → (R)-3-Hydroxydodecanoyl-CoA + Medium-chain length Polyhydroxyalkanoate growing.  (cytosol)
   Genes: SEED_fig_6666666_289160_peg_3026

5. PHAPC121
   (R)-Hydroxydodecanoyl-5-en-CoA + Medium-chain length Polyhydroxyalkanoate growing. → CoA + C12:1-Medium-chain length Polyhydroxyalkanoate.  (cytosol)
   Genes: SEED_fig_6666666_289160_peg_907

6. DPHAPC121
   CoA + C12:1-Medium-chain length Polyhydroxyalkanoate. → (R)-Hydroxydodecanoyl-5-en-CoA + Medium-chain length Polyhydroxyalkanoate growing.  (cytosol)
   Genes: SEED_fig_6666666_289160_peg_3026

7. PHAPC140
   (R)-3-hydroxytetradecanoyl-coa + Medium-chain length Polyhydroxyalkanoate growing. → CoA + C14:0-Medium-chain length Polyhydroxyalkanoate.  (cytosol)
   Genes: SEED_fig_6666666_289160_peg_907

8. DPHAPC140
   CoA + C14:0-Medium-chain length Polyhydroxyalkanoate. → (R)-3-hydroxytetradecanoyl-coa + Medium-chain length Polyhydroxyalkanoate growing.  (cytosol)
   Genes: SEED_fig_6666666_289160_peg_3026

9. PHAPC141
   (R)-3-hydroxy-cis-myristol-7-eoyl-CoA + Medium-chain length Polyhydroxyalkanoate growing. → CoA + C14:1-Medium-chain length Polyhydroxyalkanoate.  (cytosol)
   Genes: SEED_fig_6666666_289160_peg_907

10. DPHAPC141
   CoA + C14:1-Medium-chain length Polyhydroxyalkanoate. → (R)-3-hydroxy-cis-myristol-7-eoyl-CoA + Medium-chain length Polyhydroxyalkanoate growing.  (cytosol)
   Genes: SEED_fig_6666666_289160_peg_3026

11. PHAPC60
   (R)-Hydroxyhexanoyl-CoA + Medium-chain length Polyhydroxyalkanoate growing. → CoA + C6:0-Medium-chain length Polyhydroxyalkanoate  (cytosol)
   Genes: SEED_fig_6666666_289160_peg_907

12. DPHAPC60
   CoA + C6:0-Medium-chain length Polyhydroxyalkanoate → (R)-Hydroxyhexanoyl-CoA + Medium-chain length Polyhydroxyalkanoate growing.  (cytosol)
   Genes: SEED_fig_6666666_289160_peg_3026

13. PHAPC80
   (R)-Hydroxyoctanoyl-CoA + Medium-chain length Polyhydroxyalkanoate growing. → CoA + C8:0-Medium-chain length Polyhydroxyalkanoate.  (cytosol)
   Genes: SEED_fig_6666666_289160_peg_907

14. DPHAPC80
   CoA + C8:0-Medium-chain length Polyhydroxyalkanoate. → (R)-Hydroxyoctanoyl-CoA + Medium-chain length Polyhydroxyalkanoate growing.  (cytosol)
   Genes: SEED_fig_6666666_289160_peg_3026

Subsystem: PHAs Metabolism